# beta-Lactam resistance - Actinoplanes sp. L3-i22
KEGG pathway actl01501
Organism: Actinoplanes sp. L3-i22 (Prokaryotes > Bacteria > Actinomycetota > Actinoplanes)
Projected from a reference pathway through KEGG orthologs, so not all of it need apply to this organism.
Only part of this genome's gene assignments is listed here.
Class: Human Diseases > Drug resistance: antimicrobial

The beta-lactam antibiotics are the most widely used group of antibiotics, which exert their effect by interfering with the structural crosslinking of peptidoglycans in bacterial cell walls. Over the past decades, a rapid increase in the number of beta-lactam-resistant clinical isolates is observed. Bacterial resistance to beta-lactam antibiotics can be achieved by any of the following strategies: producing inactivating enzymes called beta-lactamases, altering the beta-lactam targets of penicillin-binding proteins (PBPs), reducing transport of beta-lactams into the periplasmic space via changes in porins, and using the mechanisms for exclusion of beta-lactams by way of efflux pumps. Resistance may result from intrinsic properties of organisms, through gene mutations, and through plasmid- and transposon-specified genes.

[Interactions and regulation (reference wiring, genes placed by orthology)]
Key: -> activation, -| inhibition, => induced expression, =| repressed expression, --- binding, -+- dissociation, ..> indirect effect, -/- lost interaction, ... state change.
beta-Lactam antibiotics -| L3i22_017070 [ftsI]
beta-Lactam antibiotics -> L3i22_007370 [oppF] (indirect effect)
beta-Lactam antibiotics -> L3i22_028930 [blaR1]
L3i22_007370 [oppF] -> L3i22_014540 [nagZ] group (L3i22_014540 [nagZ], L3i22_036200 [nagZ], L3i22_088490 [nagZ], L3i22_097350 [nagZ]) (indirect effect)

[Genes]
L3i22_014540: beta-N-acetylhexosaminidase [K01207; EC 3.2.1.52]
L3i22_036200: beta-N-acetylhexosaminidase [K01207; EC 3.2.1.52]
L3i22_088490: hydrolase [K01207; EC 3.2.1.52]
L3i22_097350: sugar hydrolase [K01207; EC 3.2.1.52]
L3i22_028930: integral membrane protein [K02172]
L3i22_017070: cell division protein [K03587; EC 3.4.16.4]
L3i22_007370: ABC transporter ATP-binding protein [K10823]
L3i22_085780: RtcB family protein [K18148]

[Related pathways]
Peptidoglycan biosynthesis
